One subsystem of EMBL GEMs Eubacterium siraeum DSM 15702, a genome-scale metabolic model of Eubacterium siraeum DSM 15702: 5 reactions and 3 genes.
The model file names no subsystems; reactions are grouped by the subsystem or pathway that their identifiers have in BiGG, VMH, KEGG or MetaCyc, so a group may be only a fragment of its pathway.

- 3 H2O + Beta-1,3/1,4-glucan (Barley, n=4, Glc beta1->3,4 Glc) => 4 D-Glucose in the cytosol. Glucan hydrolysis by beta-1,4- and beta-1,3 glucosidase, encoded by WP_005354705.1 or WP_005357024.1.
- 5 H2O + Beta-1,3/1,4-glucan (Barley, n=6, Glc beta1->3,4 Glc) => 6 D-Glucose in the cytosol. Glucan hydrolysis by beta-1,4- and beta-1,3 glucosidase, encoded by WP_005354705.1 or WP_005357024.1.
- 249 H2O + Beta-1,3/1,4-glucan (Barley, n=1500, Glc beta1->3,4 Glc) => 250 Beta-1,3/1,4-glucan (Barley, n=6, Glc beta1->3,4 Glc) in the extracellular space. Glucan hydrolysis by beta-1,4- and beta-1,3 glucosidase, encoded by WP_005355123.1.
- 309 H2O + Beta-1,3/1,4-glucan (Barley, n=1500, Glc beta1->3,4 Glc) => 180 Beta-1,3/1,4-glucan (Barley, n=4, Glc beta1->3,4 Glc) + 130 Beta-1,3/1,4-glucan (Barley, n=6, Glc beta1->3,4 Glc) in the extracellular space. Glucan hydrolysis by beta-1,4- and beta-1,3 glucosidase, encoded by WP_005355123.1.
- 374 H2O + Beta-1,3/1,4-glucan (Barley, n=1500, Glc beta1->3,4 Glc) => 375 Beta-1,3/1,4-glucan (Barley, n=4, Glc beta1->3,4 Glc) in the extracellular space. Glucan hydrolysis by beta-1,4- and beta-1,3 glucosidase, encoded by WP_005355123.1.

Subsystem: Glucan Metabolism